Mada106 (Talon-Jost/SynCom): 3-chlorocatechol degradation I (ortho)
Organism: an organism or community that the file does not name
3 reactions and 6 genes.

reaction | equation | compartment | EC | gene rule | PMID
3-oxoadipate:NAD+ oxidoreductase | H+ + NADH + Maleylacetate → NAD + 3-Oxoadipate | cytosol | 1.3.1.32 | gnl_DSMZ_unitig_0_quiver_consensus_1021417_1022877 or gnl_DSMZ_unitig_0_quiver_consensus_1032980_1034398 or gnl_DSMZ_unitig_0_quiver_consensus_1567961_1566486 or gnl_DSMZ_unitig_0_quiver_consensus_2459018_2457528 or gnl_DSMZ_unitig_0_quiver_consensus_2879809_2881311 or gnl_DSMZ_unitig_0_quiver_consensus_3071914_3070475 | -
3-oxoadipate:NADP+ oxidoreductase | H+ + NADPH + Maleylacetate → NADP + 3-Oxoadipate | cytosol | 1.3.1.32 | gnl_DSMZ_unitig_0_quiver_consensus_1021417_1022877 or gnl_DSMZ_unitig_0_quiver_consensus_1032980_1034398 or gnl_DSMZ_unitig_0_quiver_consensus_1567961_1566486 or gnl_DSMZ_unitig_0_quiver_consensus_2459018_2457528 or gnl_DSMZ_unitig_0_quiver_consensus_2879809_2881311 or gnl_DSMZ_unitig_0_quiver_consensus_3071914_3070475 | -
maleylacetate reductase | H+ + NADH + 5-Methylmaleylacetate → NAD + 2-Methyl-3-oxoadipate | cytosol | 1.3.1.32 | gnl_DSMZ_unitig_0_quiver_consensus_1021417_1022877 or gnl_DSMZ_unitig_0_quiver_consensus_1032980_1034398 or gnl_DSMZ_unitig_0_quiver_consensus_1567961_1566486 or gnl_DSMZ_unitig_0_quiver_consensus_2459018_2457528 or gnl_DSMZ_unitig_0_quiver_consensus_2879809_2881311 or gnl_DSMZ_unitig_0_quiver_consensus_3071914_3070475 | -